One subsystem of 1759399.3 (emmamglass/PATHGENN), a genome-scale metabolic model of Streptococcus sp. A12: 10 reactions and 7 genes.
The model file names no subsystems; reactions are grouped by the subsystem or pathway that their identifiers have in BiGG, VMH, KEGG or MetaCyc, so a group may be only a fragment of its pathway.
Gene identifiers with a prefix, such as stra:ATM98_05885, appear to be sequence matches in KEGG and can belong to other species.

- 5-phosphomevalonate + ATP + H+ ⇌ ADP + 5-diphosphomevalonate in the cytosol. Atp:(R)-5-Phosphomevalonate Phosphotransferase (EC 2.7.4.2), encoded by stra:ATM98_05885.
- 5-diphosphomevalonate + ATP → Isopentenyldiphosphate + ADP + Phosphate + CO2 in the cytosol. Atp:(R)-5-Diphosphomevalonate Carboxy-Lyase (Adding Atp; Isopentenyl-Diphosphate-Forming) (EC 4.1.1.33), encoded by stra:ATM98_05890.
- 7 Isopentenyldiphosphate + trans,trans,cis-Geranylgeranyl diphosphate → Bactoprenyl diphosphate + 7 PPi + 7 H+ in the cytosol. Di-Trans,Poly-Cis-Decaprenyl-Diphosphate:Isopentenyl-Diphosphate (EC 2.5.1.31), encoded by stra:ATM98_08340.
- Geranyldiphosphate + Isopentenyldiphosphate → Farnesyldiphosphate + PPi + H+ in the cytosol. (2E,6E)-farnesyl diphosphate synthase (EC 2.5.1.10), encoded by stra:ATM98_00480.
- Isopentenyldiphosphate + Farnesyldiphosphate → Geranylgeranyl diphosphate + PPi + H+ in the cytosol. Trans,Trans-Farnesyl-Diphosphate:Isopentenyl-Diphosphate Farnesyltranstransferase (EC 2.5.1.29), encoded by stra:ATM98_00480.
- DMAPP + Isopentenyldiphosphate → PPi + H+ + Geranyldiphosphate in the cytosol. (2E,6E)-farnesyl diphosphate synthetase (EC 2.5.1.1), encoded by stra:ATM98_00480.
- Isopentenyldiphosphate ⇌ DMAPP in the cytosol. Isopentenylpyrophosphate Isomerase (EC 5.3.3.2), encoded by stra:ATM98_05880.
- 1-Hydroxy-2-methyl-2-butenyl 4-diphosphate + NADH + H+ → H2O + NAD + DMAPP in the cytosol. (E)-4-hydroxy-3-methylbut-2-en-1-yl diphosphate reductase (EC 1.17.1.2), encoded by sth:STH1670.
- NADPH + H+ + 1-Hydroxy-2-methyl-2-butenyl 4-diphosphate → H2O + NADP + Isopentenyldiphosphate in the cytosol. (E)-4-hydroxy-3-methylbut-2-en-1-yl diphosphate reductase (EC 1.17.1.2), encoded by sth:STH1670.
- Mevalonic acid + 2 NAD + CoA ⇌ HMG-CoA + 2 NADH + 2 H+ in the cytosol. Hydroxymethylglutaryl-Coa Reductase (EC 1.1.1.88), encoded by stra:ATM98_05875.

Genes: stra:ATM98_08340, stra:ATM98_00480, stra:ATM98_05890, stra:ATM98_05885, sth:STH1670, stra:ATM98_05875, stra:ATM98_05880

Subsystem: Terpenoid backbone biosynthesis